pcSecKmarx_NG (edkerk/pcSecYeastSpecies): Reactions with no subsystem (part 80 of 119)
Organism: an organism or community that the file does not name
17609 reactions and 738 genes.

15364. r_KLMA_10712_peptide_translation
   1285 ATP + 2570 H2O + 1285 GTP + 58 Val-tRNA(Val) + 43 Ile-tRNA(Ile) + 45 Leu-tRNA(Leu) + Trp-tRNA(Trp) + 12 Met-tRNA(Met) + 4 His-tRNA(His) + 8 Tyr-tRNA(Tyr) + 67 Ala-tRNA(Ala) + 27 Asn-tRNA(Asn) + 30 Gln-tRNA(Gln) + 45 Gly-tRNA(Gly) + 53 Lys-tRNA(Lys) + 21 Phe-tRNA(Phe) + 24 Pro-tRNA(Pro) + 42 Ser-tRNA(Ser) + 39 Thr-tRNA(Thr) + 40 Asp-tRNA(Asp) + 31 s_0428 + 52 s_0748 → 2570 H+ + 1285 ADP + 2570 phosphate + 1285 GDP + 58 tRNA(Val), cytoplasmic + 43 tRNA(Ile), cytoplasmic + 45 tRNA(Leu), cytoplasmic + tRNA(Trp), cytoplasmic + 12 tRNA(Met), cytoplasmic + 4 tRNA(His), cytoplasmic + 8 tRNA(Tyr), cytoplasmic + 67 tRNA(Ala), cytoplasmic + 27 tRNA(Asn), cytoplasmic + 30 tRNA(Gln), cytoplasmic + 45 tRNA(Gly), cytoplasmic + 53 tRNA(Lys), cytoplasmic + 21 tRNA(Phe), cytoplasmic + 24 tRNA(Pro), cytoplasmic + 42 tRNA(Ser), cytoplasmic + 39 tRNA(Thr), cytoplasmic + 40 tRNA(Asp), cytoplasmic + KLMA 10712 peptide + 31 s_1583 + 52 s_1591  (cytoplasm)

15365. r_KLMA_10714_peptide_translation
   637 ATP + 1274 H2O + 637 GTP + 27 Val-tRNA(Val) + 20 Ile-tRNA(Ile) + 28 Leu-tRNA(Leu) + 3 Trp-tRNA(Trp) + 12 Met-tRNA(Met) + 8 Cys-tRNA(Cys) + 10 His-tRNA(His) + 19 Tyr-tRNA(Tyr) + 13 Ala-tRNA(Ala) + 16 Asn-tRNA(Asn) + 11 Gln-tRNA(Gln) + 19 Gly-tRNA(Gly) + 15 Lys-tRNA(Lys) + 13 Phe-tRNA(Phe) + 13 Pro-tRNA(Pro) + 21 Ser-tRNA(Ser) + 13 Thr-tRNA(Thr) + 21 Asp-tRNA(Asp) + 14 s_0428 + 22 s_0748 → 1274 H+ + 637 ADP + 1274 phosphate + 637 GDP + 27 tRNA(Val), cytoplasmic + 20 tRNA(Ile), cytoplasmic + 28 tRNA(Leu), cytoplasmic + 3 tRNA(Trp), cytoplasmic + 12 tRNA(Met), cytoplasmic + 8 tRNA(Cys), cytoplasmic + 10 tRNA(His), cytoplasmic + 19 tRNA(Tyr), cytoplasmic + 13 tRNA(Ala), cytoplasmic + 16 tRNA(Asn), cytoplasmic + 11 tRNA(Gln), cytoplasmic + 19 tRNA(Gly), cytoplasmic + 15 tRNA(Lys), cytoplasmic + 13 tRNA(Phe), cytoplasmic + 13 tRNA(Pro), cytoplasmic + 21 tRNA(Ser), cytoplasmic + 13 tRNA(Thr), cytoplasmic + 21 tRNA(Asp), cytoplasmic + KLMA 10714 peptide + 14 s_1583 + 22 s_1591  (cytoplasm)

15366. r_KLMA_10717_peptide_translation
   323 ATP + 646 H2O + 323 GTP + 16 Val-tRNA(Val) + 16 Ile-tRNA(Ile) + 21 Leu-tRNA(Leu) + 4 Met-tRNA(Met) + 6 Cys-tRNA(Cys) + 6 Tyr-tRNA(Tyr) + 21 Ala-tRNA(Ala) + 2 Asn-tRNA(Asn) + 6 Gln-tRNA(Gln) + 22 Gly-tRNA(Gly) + 3 Lys-tRNA(Lys) + 9 Phe-tRNA(Phe) + 5 Pro-tRNA(Pro) + 8 Ser-tRNA(Ser) + 7 Thr-tRNA(Thr) + 4 Asp-tRNA(Asp) + 4 s_0428 + s_0748 → 646 H+ + 323 ADP + 646 phosphate + 323 GDP + 16 tRNA(Val), cytoplasmic + 16 tRNA(Ile), cytoplasmic + 21 tRNA(Leu), cytoplasmic + 4 tRNA(Met), cytoplasmic + 6 tRNA(Cys), cytoplasmic + 6 tRNA(Tyr), cytoplasmic + 21 tRNA(Ala), cytoplasmic + 2 tRNA(Asn), cytoplasmic + 6 tRNA(Gln), cytoplasmic + 22 tRNA(Gly), cytoplasmic + 3 tRNA(Lys), cytoplasmic + 9 tRNA(Phe), cytoplasmic + 5 tRNA(Pro), cytoplasmic + 8 tRNA(Ser), cytoplasmic + 7 tRNA(Thr), cytoplasmic + 4 tRNA(Asp), cytoplasmic + KLMA 10717 peptide + 4 s_1583 + s_1591  (cytoplasm)

15367. r_KLMA_10731_peptide_translation
   537 ATP + 1074 H2O + 537 GTP + 21 Val-tRNA(Val) + 15 Ile-tRNA(Ile) + 27 Leu-tRNA(Leu) + 3 Trp-tRNA(Trp) + 6 Met-tRNA(Met) + 2 Cys-tRNA(Cys) + 5 His-tRNA(His) + 9 Tyr-tRNA(Tyr) + 24 Ala-tRNA(Ala) + 6 Asn-tRNA(Asn) + 6 Gln-tRNA(Gln) + 28 Gly-tRNA(Gly) + 20 Lys-tRNA(Lys) + 8 Phe-tRNA(Phe) + 6 Pro-tRNA(Pro) + 15 Ser-tRNA(Ser) + 13 Thr-tRNA(Thr) + 17 Asp-tRNA(Asp) + 16 s_0428 + 21 s_0748 → 1074 H+ + 537 ADP + 1074 phosphate + 537 GDP + 21 tRNA(Val), cytoplasmic + 15 tRNA(Ile), cytoplasmic + 27 tRNA(Leu), cytoplasmic + 3 tRNA(Trp), cytoplasmic + 6 tRNA(Met), cytoplasmic + 2 tRNA(Cys), cytoplasmic + 5 tRNA(His), cytoplasmic + 9 tRNA(Tyr), cytoplasmic + 24 tRNA(Ala), cytoplasmic + 6 tRNA(Asn), cytoplasmic + 6 tRNA(Gln), cytoplasmic + 28 tRNA(Gly), cytoplasmic + 20 tRNA(Lys), cytoplasmic + 8 tRNA(Phe), cytoplasmic + 6 tRNA(Pro), cytoplasmic + 15 tRNA(Ser), cytoplasmic + 13 tRNA(Thr), cytoplasmic + 17 tRNA(Asp), cytoplasmic + KLMA 10731 peptide + 16 s_1583 + 21 s_1591  (cytoplasm)

15368. r_KLMA_10735_peptide_translation
   437 ATP + 874 H2O + 437 GTP + 13 Val-tRNA(Val) + 19 Ile-tRNA(Ile) + 25 Leu-tRNA(Leu) + 6 Met-tRNA(Met) + 5 Cys-tRNA(Cys) + 3 His-tRNA(His) + 8 Tyr-tRNA(Tyr) + 10 Ala-tRNA(Ala) + 5 Asn-tRNA(Asn) + 7 Gln-tRNA(Gln) + 17 Gly-tRNA(Gly) + 13 Lys-tRNA(Lys) + 11 Phe-tRNA(Phe) + 10 Pro-tRNA(Pro) + 11 Ser-tRNA(Ser) + 12 Thr-tRNA(Thr) + 16 Asp-tRNA(Asp) + 14 s_0428 + 13 s_0748 → 874 H+ + 437 ADP + 874 phosphate + 437 GDP + 13 tRNA(Val), cytoplasmic + 19 tRNA(Ile), cytoplasmic + 25 tRNA(Leu), cytoplasmic + 6 tRNA(Met), cytoplasmic + 5 tRNA(Cys), cytoplasmic + 3 tRNA(His), cytoplasmic + 8 tRNA(Tyr), cytoplasmic + 10 tRNA(Ala), cytoplasmic + 5 tRNA(Asn), cytoplasmic + 7 tRNA(Gln), cytoplasmic + 17 tRNA(Gly), cytoplasmic + 13 tRNA(Lys), cytoplasmic + 11 tRNA(Phe), cytoplasmic + 10 tRNA(Pro), cytoplasmic + 11 tRNA(Ser), cytoplasmic + 12 tRNA(Thr), cytoplasmic + 16 tRNA(Asp), cytoplasmic + KLMA 10735 peptide + 14 s_1583 + 13 s_1591  (cytoplasm)

15369. r_KLMA_10739_peptide_translation
   863 ATP + 1726 H2O + 863 GTP + 28 Val-tRNA(Val) + 17 Ile-tRNA(Ile) + 27 Leu-tRNA(Leu) + 12 Trp-tRNA(Trp) + 13 Met-tRNA(Met) + 8 Cys-tRNA(Cys) + 11 His-tRNA(His) + 24 Tyr-tRNA(Tyr) + 28 Ala-tRNA(Ala) + 19 Asn-tRNA(Asn) + 12 Gln-tRNA(Gln) + 21 Gly-tRNA(Gly) + 33 Lys-tRNA(Lys) + 32 Phe-tRNA(Phe) + 27 Pro-tRNA(Pro) + 27 Ser-tRNA(Ser) + 19 Thr-tRNA(Thr) + 24 Asp-tRNA(Asp) + 19 s_0428 + 30 s_0748 → 1726 H+ + 863 ADP + 1726 phosphate + 863 GDP + 28 tRNA(Val), cytoplasmic + 17 tRNA(Ile), cytoplasmic + 27 tRNA(Leu), cytoplasmic + 12 tRNA(Trp), cytoplasmic + 13 tRNA(Met), cytoplasmic + 8 tRNA(Cys), cytoplasmic + 11 tRNA(His), cytoplasmic + 24 tRNA(Tyr), cytoplasmic + 28 tRNA(Ala), cytoplasmic + 19 tRNA(Asn), cytoplasmic + 12 tRNA(Gln), cytoplasmic + 21 tRNA(Gly), cytoplasmic + 33 tRNA(Lys), cytoplasmic + 32 tRNA(Phe), cytoplasmic + 27 tRNA(Pro), cytoplasmic + 27 tRNA(Ser), cytoplasmic + 19 tRNA(Thr), cytoplasmic + 24 tRNA(Asp), cytoplasmic + KLMA 10739 peptide + 19 s_1583 + 30 s_1591  (cytoplasm)

15370. r_KLMA_10741_peptide_translation
   663 ATP + 1326 H2O + 663 GTP + 23 Val-tRNA(Val) + 24 Ile-tRNA(Ile) + 37 Leu-tRNA(Leu) + 3 Trp-tRNA(Trp) + 6 Met-tRNA(Met) + 8 Cys-tRNA(Cys) + 15 His-tRNA(His) + 14 Tyr-tRNA(Tyr) + 7 Ala-tRNA(Ala) + 20 Asn-tRNA(Asn) + 13 Gln-tRNA(Gln) + 22 Gly-tRNA(Gly) + 26 Lys-tRNA(Lys) + 17 Phe-tRNA(Phe) + 13 Pro-tRNA(Pro) + 21 Ser-tRNA(Ser) + 15 Thr-tRNA(Thr) + 20 Asp-tRNA(Asp) + 10 s_0428 + 17 s_0748 → 1326 H+ + 663 ADP + 1326 phosphate + 663 GDP + 23 tRNA(Val), cytoplasmic + 24 tRNA(Ile), cytoplasmic + 37 tRNA(Leu), cytoplasmic + 3 tRNA(Trp), cytoplasmic + 6 tRNA(Met), cytoplasmic + 8 tRNA(Cys), cytoplasmic + 15 tRNA(His), cytoplasmic + 14 tRNA(Tyr), cytoplasmic + 7 tRNA(Ala), cytoplasmic + 20 tRNA(Asn), cytoplasmic + 13 tRNA(Gln), cytoplasmic + 22 tRNA(Gly), cytoplasmic + 26 tRNA(Lys), cytoplasmic + 17 tRNA(Phe), cytoplasmic + 13 tRNA(Pro), cytoplasmic + 21 tRNA(Ser), cytoplasmic + 15 tRNA(Thr), cytoplasmic + 20 tRNA(Asp), cytoplasmic + KLMA 10741 peptide + 10 s_1583 + 17 s_1591  (cytoplasm)

15371. r_KLMA_10742_peptide_translation
   1017 ATP + 2034 H2O + 1017 GTP + 39 Val-tRNA(Val) + 42 Ile-tRNA(Ile) + 37 Leu-tRNA(Leu) + 4 Trp-tRNA(Trp) + 7 Met-tRNA(Met) + 3 Cys-tRNA(Cys) + 3 His-tRNA(His) + 17 Tyr-tRNA(Tyr) + 49 Ala-tRNA(Ala) + 28 Asn-tRNA(Asn) + 14 Gln-tRNA(Gln) + 43 Gly-tRNA(Gly) + 37 Lys-tRNA(Lys) + 22 Phe-tRNA(Phe) + 21 Pro-tRNA(Pro) + 33 Ser-tRNA(Ser) + 31 Thr-tRNA(Thr) + 23 Asp-tRNA(Asp) + 17 s_0428 + 38 s_0748 → 2034 H+ + 1017 ADP + 2034 phosphate + 1017 GDP + 39 tRNA(Val), cytoplasmic + 42 tRNA(Ile), cytoplasmic + 37 tRNA(Leu), cytoplasmic + 4 tRNA(Trp), cytoplasmic + 7 tRNA(Met), cytoplasmic + 3 tRNA(Cys), cytoplasmic + 3 tRNA(His), cytoplasmic + 17 tRNA(Tyr), cytoplasmic + 49 tRNA(Ala), cytoplasmic + 28 tRNA(Asn), cytoplasmic + 14 tRNA(Gln), cytoplasmic + 43 tRNA(Gly), cytoplasmic + 37 tRNA(Lys), cytoplasmic + 22 tRNA(Phe), cytoplasmic + 21 tRNA(Pro), cytoplasmic + 33 tRNA(Ser), cytoplasmic + 31 tRNA(Thr), cytoplasmic + 23 tRNA(Asp), cytoplasmic + KLMA 10742 peptide + 17 s_1583 + 38 s_1591  (cytoplasm)

15372. r_KLMA_10747_peptide_translation
   713 ATP + 1426 H2O + 713 GTP + 23 Val-tRNA(Val) + 16 Ile-tRNA(Ile) + 44 Leu-tRNA(Leu) + 4 Trp-tRNA(Trp) + 5 Met-tRNA(Met) + 10 Cys-tRNA(Cys) + 8 His-tRNA(His) + 15 Tyr-tRNA(Tyr) + 23 Ala-tRNA(Ala) + 18 Asn-tRNA(Asn) + 13 Gln-tRNA(Gln) + 16 Gly-tRNA(Gly) + 26 Lys-tRNA(Lys) + 16 Phe-tRNA(Phe) + 16 Pro-tRNA(Pro) + 25 Ser-tRNA(Ser) + 15 Thr-tRNA(Thr) + 19 Asp-tRNA(Asp) + 11 s_0428 + 33 s_0748 → 1426 H+ + 713 ADP + 1426 phosphate + 713 GDP + 23 tRNA(Val), cytoplasmic + 16 tRNA(Ile), cytoplasmic + 44 tRNA(Leu), cytoplasmic + 4 tRNA(Trp), cytoplasmic + 5 tRNA(Met), cytoplasmic + 10 tRNA(Cys), cytoplasmic + 8 tRNA(His), cytoplasmic + 15 tRNA(Tyr), cytoplasmic + 23 tRNA(Ala), cytoplasmic + 18 tRNA(Asn), cytoplasmic + 13 tRNA(Gln), cytoplasmic + 16 tRNA(Gly), cytoplasmic + 26 tRNA(Lys), cytoplasmic + 16 tRNA(Phe), cytoplasmic + 16 tRNA(Pro), cytoplasmic + 25 tRNA(Ser), cytoplasmic + 15 tRNA(Thr), cytoplasmic + 19 tRNA(Asp), cytoplasmic + KLMA 10747 peptide + 11 s_1583 + 33 s_1591  (cytoplasm)

15373. r_KLMA_10752_peptide_translation
   625 ATP + 1250 H2O + 625 GTP + 15 Val-tRNA(Val) + 27 Ile-tRNA(Ile) + 39 Leu-tRNA(Leu) + 2 Trp-tRNA(Trp) + 6 Met-tRNA(Met) + 2 Cys-tRNA(Cys) + 6 His-tRNA(His) + 13 Tyr-tRNA(Tyr) + 22 Ala-tRNA(Ala) + 14 Asn-tRNA(Asn) + 12 Gln-tRNA(Gln) + 15 Gly-tRNA(Gly) + 24 Lys-tRNA(Lys) + 12 Phe-tRNA(Phe) + 10 Pro-tRNA(Pro) + 23 Ser-tRNA(Ser) + 14 Thr-tRNA(Thr) + 24 Asp-tRNA(Asp) + 11 s_0428 + 21 s_0748 → 1250 H+ + 625 ADP + 1250 phosphate + 625 GDP + 15 tRNA(Val), cytoplasmic + 27 tRNA(Ile), cytoplasmic + 39 tRNA(Leu), cytoplasmic + 2 tRNA(Trp), cytoplasmic + 6 tRNA(Met), cytoplasmic + 2 tRNA(Cys), cytoplasmic + 6 tRNA(His), cytoplasmic + 13 tRNA(Tyr), cytoplasmic + 22 tRNA(Ala), cytoplasmic + 14 tRNA(Asn), cytoplasmic + 12 tRNA(Gln), cytoplasmic + 15 tRNA(Gly), cytoplasmic + 24 tRNA(Lys), cytoplasmic + 12 tRNA(Phe), cytoplasmic + 10 tRNA(Pro), cytoplasmic + 23 tRNA(Ser), cytoplasmic + 14 tRNA(Thr), cytoplasmic + 24 tRNA(Asp), cytoplasmic + KLMA 10752 peptide + 11 s_1583 + 21 s_1591  (cytoplasm)

15374. r_KLMA_10762_peptide_translation
   547 ATP + 1094 H2O + 547 GTP + 16 Val-tRNA(Val) + 30 Ile-tRNA(Ile) + 39 Leu-tRNA(Leu) + 8 Trp-tRNA(Trp) + 7 Met-tRNA(Met) + 5 Cys-tRNA(Cys) + 9 His-tRNA(His) + 16 Tyr-tRNA(Tyr) + 8 Ala-tRNA(Ala) + 9 Asn-tRNA(Asn) + 11 Gln-tRNA(Gln) + 6 Gly-tRNA(Gly) + 14 Lys-tRNA(Lys) + 15 Phe-tRNA(Phe) + 14 Pro-tRNA(Pro) + 27 Ser-tRNA(Ser) + 20 Thr-tRNA(Thr) + 6 Asp-tRNA(Asp) + 8 s_0428 + 5 s_0748 → 1094 H+ + 547 ADP + 1094 phosphate + 547 GDP + 16 tRNA(Val), cytoplasmic + 30 tRNA(Ile), cytoplasmic + 39 tRNA(Leu), cytoplasmic + 8 tRNA(Trp), cytoplasmic + 7 tRNA(Met), cytoplasmic + 5 tRNA(Cys), cytoplasmic + 9 tRNA(His), cytoplasmic + 16 tRNA(Tyr), cytoplasmic + 8 tRNA(Ala), cytoplasmic + 9 tRNA(Asn), cytoplasmic + 11 tRNA(Gln), cytoplasmic + 6 tRNA(Gly), cytoplasmic + 14 tRNA(Lys), cytoplasmic + 15 tRNA(Phe), cytoplasmic + 14 tRNA(Pro), cytoplasmic + 27 tRNA(Ser), cytoplasmic + 20 tRNA(Thr), cytoplasmic + 6 tRNA(Asp), cytoplasmic + KLMA 10762 peptide + 8 s_1583 + 5 s_1591  (cytoplasm)

15375. r_KLMA_10763_peptide_translation
   1113 ATP + 2226 H2O + 1113 GTP + 35 Val-tRNA(Val) + 32 Ile-tRNA(Ile) + 48 Leu-tRNA(Leu) + 9 Trp-tRNA(Trp) + 11 Met-tRNA(Met) + 19 His-tRNA(His) + 14 Tyr-tRNA(Tyr) + 47 Ala-tRNA(Ala) + 34 Asn-tRNA(Asn) + 15 Gln-tRNA(Gln) + 39 Gly-tRNA(Gly) + 43 Lys-tRNA(Lys) + 37 Phe-tRNA(Phe) + 15 Pro-tRNA(Pro) + 43 Ser-tRNA(Ser) + 39 Thr-tRNA(Thr) + 27 Asp-tRNA(Asp) + 10 s_0428 + 39 s_0748 → 2226 H+ + 1113 ADP + 2226 phosphate + 1113 GDP + 35 tRNA(Val), cytoplasmic + 32 tRNA(Ile), cytoplasmic + 48 tRNA(Leu), cytoplasmic + 9 tRNA(Trp), cytoplasmic + 11 tRNA(Met), cytoplasmic + 19 tRNA(His), cytoplasmic + 14 tRNA(Tyr), cytoplasmic + 47 tRNA(Ala), cytoplasmic + 34 tRNA(Asn), cytoplasmic + 15 tRNA(Gln), cytoplasmic + 39 tRNA(Gly), cytoplasmic + 43 tRNA(Lys), cytoplasmic + 37 tRNA(Phe), cytoplasmic + 15 tRNA(Pro), cytoplasmic + 43 tRNA(Ser), cytoplasmic + 39 tRNA(Thr), cytoplasmic + 27 tRNA(Asp), cytoplasmic + KLMA 10763 peptide + 10 s_1583 + 39 s_1591  (cytoplasm)

15376. r_KLMA_10771_peptide_translation
   789 ATP + 1578 H2O + 789 GTP + 35 Val-tRNA(Val) + 33 Ile-tRNA(Ile) + 31 Leu-tRNA(Leu) + Trp-tRNA(Trp) + 7 Met-tRNA(Met) + 8 Cys-tRNA(Cys) + 11 His-tRNA(His) + 11 Tyr-tRNA(Tyr) + 29 Ala-tRNA(Ala) + 23 Asn-tRNA(Asn) + 8 Gln-tRNA(Gln) + 25 Gly-tRNA(Gly) + 27 Lys-tRNA(Lys) + 16 Phe-tRNA(Phe) + 10 Pro-tRNA(Pro) + 31 Ser-tRNA(Ser) + 17 Thr-tRNA(Thr) + 28 Asp-tRNA(Asp) + 18 s_0428 + 25 s_0748 → 1578 H+ + 789 ADP + 1578 phosphate + 789 GDP + 35 tRNA(Val), cytoplasmic + 33 tRNA(Ile), cytoplasmic + 31 tRNA(Leu), cytoplasmic + tRNA(Trp), cytoplasmic + 7 tRNA(Met), cytoplasmic + 8 tRNA(Cys), cytoplasmic + 11 tRNA(His), cytoplasmic + 11 tRNA(Tyr), cytoplasmic + 29 tRNA(Ala), cytoplasmic + 23 tRNA(Asn), cytoplasmic + 8 tRNA(Gln), cytoplasmic + 25 tRNA(Gly), cytoplasmic + 27 tRNA(Lys), cytoplasmic + 16 tRNA(Phe), cytoplasmic + 10 tRNA(Pro), cytoplasmic + 31 tRNA(Ser), cytoplasmic + 17 tRNA(Thr), cytoplasmic + 28 tRNA(Asp), cytoplasmic + KLMA 10771 peptide + 18 s_1583 + 25 s_1591  (cytoplasm)

15377. r_KLMA_10772_peptide_translation
   3859 ATP + 7718 H2O + 3859 GTP + 126 Val-tRNA(Val) + 113 Ile-tRNA(Ile) + 251 Leu-tRNA(Leu) + 18 Trp-tRNA(Trp) + 42 Met-tRNA(Met) + 19 Cys-tRNA(Cys) + 43 His-tRNA(His) + 46 Tyr-tRNA(Tyr) + 110 Ala-tRNA(Ala) + 121 Asn-tRNA(Asn) + 91 Gln-tRNA(Gln) + 78 Gly-tRNA(Gly) + 140 Lys-tRNA(Lys) + 62 Phe-tRNA(Phe) + 80 Pro-tRNA(Pro) + 162 Ser-tRNA(Ser) + 108 Thr-tRNA(Thr) + 117 Asp-tRNA(Asp) + 74 s_0428 + 128 s_0748 → 7718 H+ + 3859 ADP + 7718 phosphate + 3859 GDP + 126 tRNA(Val), cytoplasmic + 113 tRNA(Ile), cytoplasmic + 251 tRNA(Leu), cytoplasmic + 18 tRNA(Trp), cytoplasmic + 42 tRNA(Met), cytoplasmic + 19 tRNA(Cys), cytoplasmic + 43 tRNA(His), cytoplasmic + 46 tRNA(Tyr), cytoplasmic + 110 tRNA(Ala), cytoplasmic + 121 tRNA(Asn), cytoplasmic + 91 tRNA(Gln), cytoplasmic + 78 tRNA(Gly), cytoplasmic + 140 tRNA(Lys), cytoplasmic + 62 tRNA(Phe), cytoplasmic + 80 tRNA(Pro), cytoplasmic + 162 tRNA(Ser), cytoplasmic + 108 tRNA(Thr), cytoplasmic + 117 tRNA(Asp), cytoplasmic + KLMA 10772 peptide + 74 s_1583 + 128 s_1591  (cytoplasm)

15378. r_KLMA_10781_peptide_translation
   775 ATP + 1550 H2O + 775 GTP + 20 Val-tRNA(Val) + 34 Ile-tRNA(Ile) + 41 Leu-tRNA(Leu) + 5 Trp-tRNA(Trp) + 9 Met-tRNA(Met) + 8 Cys-tRNA(Cys) + 12 His-tRNA(His) + 12 Tyr-tRNA(Tyr) + 28 Ala-tRNA(Ala) + 22 Asn-tRNA(Asn) + 13 Gln-tRNA(Gln) + 18 Gly-tRNA(Gly) + 20 Lys-tRNA(Lys) + 17 Phe-tRNA(Phe) + 14 Pro-tRNA(Pro) + 30 Ser-tRNA(Ser) + 21 Thr-tRNA(Thr) + 21 Asp-tRNA(Asp) + 16 s_0428 + 26 s_0748 → 1550 H+ + 775 ADP + 1550 phosphate + 775 GDP + 20 tRNA(Val), cytoplasmic + 34 tRNA(Ile), cytoplasmic + 41 tRNA(Leu), cytoplasmic + 5 tRNA(Trp), cytoplasmic + 9 tRNA(Met), cytoplasmic + 8 tRNA(Cys), cytoplasmic + 12 tRNA(His), cytoplasmic + 12 tRNA(Tyr), cytoplasmic + 28 tRNA(Ala), cytoplasmic + 22 tRNA(Asn), cytoplasmic + 13 tRNA(Gln), cytoplasmic + 18 tRNA(Gly), cytoplasmic + 20 tRNA(Lys), cytoplasmic + 17 tRNA(Phe), cytoplasmic + 14 tRNA(Pro), cytoplasmic + 30 tRNA(Ser), cytoplasmic + 21 tRNA(Thr), cytoplasmic + 21 tRNA(Asp), cytoplasmic + KLMA 10781 peptide + 16 s_1583 + 26 s_1591  (cytoplasm)

15379. r_KLMA_10782_peptide_translation
   637 ATP + 1274 H2O + 637 GTP + 14 Val-tRNA(Val) + 26 Ile-tRNA(Ile) + 40 Leu-tRNA(Leu) + 12 Trp-tRNA(Trp) + 8 Met-tRNA(Met) + 5 Cys-tRNA(Cys) + 7 His-tRNA(His) + 18 Tyr-tRNA(Tyr) + 15 Ala-tRNA(Ala) + 8 Asn-tRNA(Asn) + 8 Gln-tRNA(Gln) + 23 Gly-tRNA(Gly) + 15 Lys-tRNA(Lys) + 28 Phe-tRNA(Phe) + 13 Pro-tRNA(Pro) + 21 Ser-tRNA(Ser) + 20 Thr-tRNA(Thr) + 10 Asp-tRNA(Asp) + 11 s_0428 + 16 s_0748 → 1274 H+ + 637 ADP + 1274 phosphate + 637 GDP + 14 tRNA(Val), cytoplasmic + 26 tRNA(Ile), cytoplasmic + 40 tRNA(Leu), cytoplasmic + 12 tRNA(Trp), cytoplasmic + 8 tRNA(Met), cytoplasmic + 5 tRNA(Cys), cytoplasmic + 7 tRNA(His), cytoplasmic + 18 tRNA(Tyr), cytoplasmic + 15 tRNA(Ala), cytoplasmic + 8 tRNA(Asn), cytoplasmic + 8 tRNA(Gln), cytoplasmic + 23 tRNA(Gly), cytoplasmic + 15 tRNA(Lys), cytoplasmic + 28 tRNA(Phe), cytoplasmic + 13 tRNA(Pro), cytoplasmic + 21 tRNA(Ser), cytoplasmic + 20 tRNA(Thr), cytoplasmic + 10 tRNA(Asp), cytoplasmic + KLMA 10782 peptide + 11 s_1583 + 16 s_1591  (cytoplasm)

15380. r_KLMA_10783_peptide_translation
   563 ATP + 1126 H2O + 563 GTP + 32 Val-tRNA(Val) + 13 Ile-tRNA(Ile) + 15 Leu-tRNA(Leu) + 5 Trp-tRNA(Trp) + 7 Met-tRNA(Met) + 4 Cys-tRNA(Cys) + 5 His-tRNA(His) + 13 Tyr-tRNA(Tyr) + 28 Ala-tRNA(Ala) + 14 Asn-tRNA(Asn) + 10 Gln-tRNA(Gln) + 22 Gly-tRNA(Gly) + 21 Lys-tRNA(Lys) + 12 Phe-tRNA(Phe) + 13 Pro-tRNA(Pro) + 18 Ser-tRNA(Ser) + 19 Thr-tRNA(Thr) + 10 Asp-tRNA(Asp) + 4 s_0428 + 16 s_0748 → 1126 H+ + 563 ADP + 1126 phosphate + 563 GDP + 32 tRNA(Val), cytoplasmic + 13 tRNA(Ile), cytoplasmic + 15 tRNA(Leu), cytoplasmic + 5 tRNA(Trp), cytoplasmic + 7 tRNA(Met), cytoplasmic + 4 tRNA(Cys), cytoplasmic + 5 tRNA(His), cytoplasmic + 13 tRNA(Tyr), cytoplasmic + 28 tRNA(Ala), cytoplasmic + 14 tRNA(Asn), cytoplasmic + 10 tRNA(Gln), cytoplasmic + 22 tRNA(Gly), cytoplasmic + 21 tRNA(Lys), cytoplasmic + 12 tRNA(Phe), cytoplasmic + 13 tRNA(Pro), cytoplasmic + 18 tRNA(Ser), cytoplasmic + 19 tRNA(Thr), cytoplasmic + 10 tRNA(Asp), cytoplasmic + KLMA 10783 peptide + 4 s_1583 + 16 s_1591  (cytoplasm)

15381. r_KLMA_10787_peptide_translation
   941 ATP + 1882 H2O + 941 GTP + 43 Val-tRNA(Val) + 30 Ile-tRNA(Ile) + 32 Leu-tRNA(Leu) + 4 Trp-tRNA(Trp) + 9 Met-tRNA(Met) + 5 Cys-tRNA(Cys) + 10 His-tRNA(His) + 20 Tyr-tRNA(Tyr) + 32 Ala-tRNA(Ala) + 25 Asn-tRNA(Asn) + 10 Gln-tRNA(Gln) + 46 Gly-tRNA(Gly) + 41 Lys-tRNA(Lys) + 18 Phe-tRNA(Phe) + 13 Pro-tRNA(Pro) + 27 Ser-tRNA(Ser) + 30 Thr-tRNA(Thr) + 24 Asp-tRNA(Asp) + 15 s_0428 + 36 s_0748 → 1882 H+ + 941 ADP + 1882 phosphate + 941 GDP + 43 tRNA(Val), cytoplasmic + 30 tRNA(Ile), cytoplasmic + 32 tRNA(Leu), cytoplasmic + 4 tRNA(Trp), cytoplasmic + 9 tRNA(Met), cytoplasmic + 5 tRNA(Cys), cytoplasmic + 10 tRNA(His), cytoplasmic + 20 tRNA(Tyr), cytoplasmic + 32 tRNA(Ala), cytoplasmic + 25 tRNA(Asn), cytoplasmic + 10 tRNA(Gln), cytoplasmic + 46 tRNA(Gly), cytoplasmic + 41 tRNA(Lys), cytoplasmic + 18 tRNA(Phe), cytoplasmic + 13 tRNA(Pro), cytoplasmic + 27 tRNA(Ser), cytoplasmic + 30 tRNA(Thr), cytoplasmic + 24 tRNA(Asp), cytoplasmic + KLMA 10787 peptide + 15 s_1583 + 36 s_1591  (cytoplasm)

15382. r_KLMA_10788_peptide_translation
   903 ATP + 1806 H2O + 903 GTP + 29 Val-tRNA(Val) + 51 Ile-tRNA(Ile) + 44 Leu-tRNA(Leu) + 15 Trp-tRNA(Trp) + 17 Met-tRNA(Met) + 14 Cys-tRNA(Cys) + 7 His-tRNA(His) + 24 Tyr-tRNA(Tyr) + 27 Ala-tRNA(Ala) + 21 Asn-tRNA(Asn) + 15 Gln-tRNA(Gln) + 22 Gly-tRNA(Gly) + 21 Lys-tRNA(Lys) + 36 Phe-tRNA(Phe) + 15 Pro-tRNA(Pro) + 29 Ser-tRNA(Ser) + 28 Thr-tRNA(Thr) + 12 Asp-tRNA(Asp) + 11 s_0428 + 13 s_0748 → 1806 H+ + 903 ADP + 1806 phosphate + 903 GDP + 29 tRNA(Val), cytoplasmic + 51 tRNA(Ile), cytoplasmic + 44 tRNA(Leu), cytoplasmic + 15 tRNA(Trp), cytoplasmic + 17 tRNA(Met), cytoplasmic + 14 tRNA(Cys), cytoplasmic + 7 tRNA(His), cytoplasmic + 24 tRNA(Tyr), cytoplasmic + 27 tRNA(Ala), cytoplasmic + 21 tRNA(Asn), cytoplasmic + 15 tRNA(Gln), cytoplasmic + 22 tRNA(Gly), cytoplasmic + 21 tRNA(Lys), cytoplasmic + 36 tRNA(Phe), cytoplasmic + 15 tRNA(Pro), cytoplasmic + 29 tRNA(Ser), cytoplasmic + 28 tRNA(Thr), cytoplasmic + 12 tRNA(Asp), cytoplasmic + KLMA 10788 peptide + 11 s_1583 + 13 s_1591  (cytoplasm)

15383. r_KLMA_10789_peptide_translation
   1169 ATP + 2338 H2O + 1169 GTP + 44 Val-tRNA(Val) + 47 Ile-tRNA(Ile) + 61 Leu-tRNA(Leu) + 11 Trp-tRNA(Trp) + 17 Met-tRNA(Met) + 13 Cys-tRNA(Cys) + 8 His-tRNA(His) + 15 Tyr-tRNA(Tyr) + 41 Ala-tRNA(Ala) + 28 Asn-tRNA(Asn) + 14 Gln-tRNA(Gln) + 44 Gly-tRNA(Gly) + 30 Lys-tRNA(Lys) + 35 Phe-tRNA(Phe) + 32 Pro-tRNA(Pro) + 52 Ser-tRNA(Ser) + 35 Thr-tRNA(Thr) + 14 Asp-tRNA(Asp) + 18 s_0428 + 25 s_0748 → 2338 H+ + 1169 ADP + 2338 phosphate + 1169 GDP + 44 tRNA(Val), cytoplasmic + 47 tRNA(Ile), cytoplasmic + 61 tRNA(Leu), cytoplasmic + 11 tRNA(Trp), cytoplasmic + 17 tRNA(Met), cytoplasmic + 13 tRNA(Cys), cytoplasmic + 8 tRNA(His), cytoplasmic + 15 tRNA(Tyr), cytoplasmic + 41 tRNA(Ala), cytoplasmic + 28 tRNA(Asn), cytoplasmic + 14 tRNA(Gln), cytoplasmic + 44 tRNA(Gly), cytoplasmic + 30 tRNA(Lys), cytoplasmic + 35 tRNA(Phe), cytoplasmic + 32 tRNA(Pro), cytoplasmic + 52 tRNA(Ser), cytoplasmic + 35 tRNA(Thr), cytoplasmic + 14 tRNA(Asp), cytoplasmic + KLMA 10789 peptide + 18 s_1583 + 25 s_1591  (cytoplasm)

15384. r_KLMA_10794_peptide_translation
   1663 ATP + 3326 H2O + 1663 GTP + 49 Val-tRNA(Val) + 49 Ile-tRNA(Ile) + 100 Leu-tRNA(Leu) + 3 Trp-tRNA(Trp) + 19 Met-tRNA(Met) + 8 Cys-tRNA(Cys) + 21 His-tRNA(His) + 23 Tyr-tRNA(Tyr) + 35 Ala-tRNA(Ala) + 50 Asn-tRNA(Asn) + 36 Gln-tRNA(Gln) + 26 Gly-tRNA(Gly) + 68 Lys-tRNA(Lys) + 34 Phe-tRNA(Phe) + 30 Pro-tRNA(Pro) + 87 Ser-tRNA(Ser) + 36 Thr-tRNA(Thr) + 62 Asp-tRNA(Asp) + 37 s_0428 + 58 s_0748 → 3326 H+ + 1663 ADP + 3326 phosphate + 1663 GDP + 49 tRNA(Val), cytoplasmic + 49 tRNA(Ile), cytoplasmic + 100 tRNA(Leu), cytoplasmic + 3 tRNA(Trp), cytoplasmic + 19 tRNA(Met), cytoplasmic + 8 tRNA(Cys), cytoplasmic + 21 tRNA(His), cytoplasmic + 23 tRNA(Tyr), cytoplasmic + 35 tRNA(Ala), cytoplasmic + 50 tRNA(Asn), cytoplasmic + 36 tRNA(Gln), cytoplasmic + 26 tRNA(Gly), cytoplasmic + 68 tRNA(Lys), cytoplasmic + 34 tRNA(Phe), cytoplasmic + 30 tRNA(Pro), cytoplasmic + 87 tRNA(Ser), cytoplasmic + 36 tRNA(Thr), cytoplasmic + 62 tRNA(Asp), cytoplasmic + KLMA 10794 peptide + 37 s_1583 + 58 s_1591  (cytoplasm)

15385. r_KLMA_10797_peptide_translation
   951 ATP + 1902 H2O + 951 GTP + 35 Val-tRNA(Val) + 33 Ile-tRNA(Ile) + 47 Leu-tRNA(Leu) + 3 Trp-tRNA(Trp) + 10 Met-tRNA(Met) + 5 Cys-tRNA(Cys) + 7 His-tRNA(His) + 15 Tyr-tRNA(Tyr) + 21 Ala-tRNA(Ala) + 23 Asn-tRNA(Asn) + 28 Gln-tRNA(Gln) + 32 Gly-tRNA(Gly) + 35 Lys-tRNA(Lys) + 28 Phe-tRNA(Phe) + 13 Pro-tRNA(Pro) + 40 Ser-tRNA(Ser) + 25 Thr-tRNA(Thr) + 28 Asp-tRNA(Asp) + 24 s_0428 + 23 s_0748 → 1902 H+ + 951 ADP + 1902 phosphate + 951 GDP + 35 tRNA(Val), cytoplasmic + 33 tRNA(Ile), cytoplasmic + 47 tRNA(Leu), cytoplasmic + 3 tRNA(Trp), cytoplasmic + 10 tRNA(Met), cytoplasmic + 5 tRNA(Cys), cytoplasmic + 7 tRNA(His), cytoplasmic + 15 tRNA(Tyr), cytoplasmic + 21 tRNA(Ala), cytoplasmic + 23 tRNA(Asn), cytoplasmic + 28 tRNA(Gln), cytoplasmic + 32 tRNA(Gly), cytoplasmic + 35 tRNA(Lys), cytoplasmic + 28 tRNA(Phe), cytoplasmic + 13 tRNA(Pro), cytoplasmic + 40 tRNA(Ser), cytoplasmic + 25 tRNA(Thr), cytoplasmic + 28 tRNA(Asp), cytoplasmic + KLMA 10797 peptide + 24 s_1583 + 23 s_1591  (cytoplasm)

15386. r_KLMA_10804_peptide_translation
   629 ATP + 1258 H2O + 629 GTP + 33 Val-tRNA(Val) + 19 Ile-tRNA(Ile) + 25 Leu-tRNA(Leu) + Trp-tRNA(Trp) + 9 Met-tRNA(Met) + 6 Cys-tRNA(Cys) + 9 His-tRNA(His) + 13 Tyr-tRNA(Tyr) + 25 Ala-tRNA(Ala) + 9 Asn-tRNA(Asn) + 18 Gln-tRNA(Gln) + 23 Gly-tRNA(Gly) + 19 Lys-tRNA(Lys) + 11 Phe-tRNA(Phe) + 13 Pro-tRNA(Pro) + 26 Ser-tRNA(Ser) + 14 Thr-tRNA(Thr) + 17 Asp-tRNA(Asp) + 12 s_0428 + 12 s_0748 → 1258 H+ + 629 ADP + 1258 phosphate + 629 GDP + 33 tRNA(Val), cytoplasmic + 19 tRNA(Ile), cytoplasmic + 25 tRNA(Leu), cytoplasmic + tRNA(Trp), cytoplasmic + 9 tRNA(Met), cytoplasmic + 6 tRNA(Cys), cytoplasmic + 9 tRNA(His), cytoplasmic + 13 tRNA(Tyr), cytoplasmic + 25 tRNA(Ala), cytoplasmic + 9 tRNA(Asn), cytoplasmic + 18 tRNA(Gln), cytoplasmic + 23 tRNA(Gly), cytoplasmic + 19 tRNA(Lys), cytoplasmic + 11 tRNA(Phe), cytoplasmic + 13 tRNA(Pro), cytoplasmic + 26 tRNA(Ser), cytoplasmic + 14 tRNA(Thr), cytoplasmic + 17 tRNA(Asp), cytoplasmic + KLMA 10804 peptide + 12 s_1583 + 12 s_1591  (cytoplasm)

15387. r_KLMA_10807_peptide_translation
   1463 ATP + 2926 H2O + 1463 GTP + 39 Val-tRNA(Val) + 50 Ile-tRNA(Ile) + 67 Leu-tRNA(Leu) + 6 Trp-tRNA(Trp) + 13 Met-tRNA(Met) + 10 Cys-tRNA(Cys) + 16 His-tRNA(His) + 22 Tyr-tRNA(Tyr) + 37 Ala-tRNA(Ala) + 43 Asn-tRNA(Asn) + 30 Gln-tRNA(Gln) + 34 Gly-tRNA(Gly) + 60 Lys-tRNA(Lys) + 49 Phe-tRNA(Phe) + 37 Pro-tRNA(Pro) + 55 Ser-tRNA(Ser) + 44 Thr-tRNA(Thr) + 38 Asp-tRNA(Asp) + 34 s_0428 + 47 s_0748 → 2926 H+ + 1463 ADP + 2926 phosphate + 1463 GDP + 39 tRNA(Val), cytoplasmic + 50 tRNA(Ile), cytoplasmic + 67 tRNA(Leu), cytoplasmic + 6 tRNA(Trp), cytoplasmic + 13 tRNA(Met), cytoplasmic + 10 tRNA(Cys), cytoplasmic + 16 tRNA(His), cytoplasmic + 22 tRNA(Tyr), cytoplasmic + 37 tRNA(Ala), cytoplasmic + 43 tRNA(Asn), cytoplasmic + 30 tRNA(Gln), cytoplasmic + 34 tRNA(Gly), cytoplasmic + 60 tRNA(Lys), cytoplasmic + 49 tRNA(Phe), cytoplasmic + 37 tRNA(Pro), cytoplasmic + 55 tRNA(Ser), cytoplasmic + 44 tRNA(Thr), cytoplasmic + 38 tRNA(Asp), cytoplasmic + KLMA 10807 peptide + 34 s_1583 + 47 s_1591  (cytoplasm)

15388. r_KLMA_10811_peptide_translation
   407 ATP + 814 H2O + 407 GTP + 14 Val-tRNA(Val) + 15 Ile-tRNA(Ile) + 22 Leu-tRNA(Leu) + 2 Trp-tRNA(Trp) + 4 Met-tRNA(Met) + 3 Cys-tRNA(Cys) + 3 His-tRNA(His) + 12 Tyr-tRNA(Tyr) + 11 Ala-tRNA(Ala) + 11 Asn-tRNA(Asn) + 14 Gln-tRNA(Gln) + 5 Gly-tRNA(Gly) + 18 Lys-tRNA(Lys) + 6 Phe-tRNA(Phe) + 5 Pro-tRNA(Pro) + 11 Ser-tRNA(Ser) + 6 Thr-tRNA(Thr) + 9 Asp-tRNA(Asp) + 12 s_0428 + 20 s_0748 → 814 H+ + 407 ADP + 814 phosphate + 407 GDP + 14 tRNA(Val), cytoplasmic + 15 tRNA(Ile), cytoplasmic + 22 tRNA(Leu), cytoplasmic + 2 tRNA(Trp), cytoplasmic + 4 tRNA(Met), cytoplasmic + 3 tRNA(Cys), cytoplasmic + 3 tRNA(His), cytoplasmic + 12 tRNA(Tyr), cytoplasmic + 11 tRNA(Ala), cytoplasmic + 11 tRNA(Asn), cytoplasmic + 14 tRNA(Gln), cytoplasmic + 5 tRNA(Gly), cytoplasmic + 18 tRNA(Lys), cytoplasmic + 6 tRNA(Phe), cytoplasmic + 5 tRNA(Pro), cytoplasmic + 11 tRNA(Ser), cytoplasmic + 6 tRNA(Thr), cytoplasmic + 9 tRNA(Asp), cytoplasmic + KLMA 10811 peptide + 12 s_1583 + 20 s_1591  (cytoplasm)

15389. r_KLMA_10818_peptide_translation
   423 ATP + 846 H2O + 423 GTP + 13 Val-tRNA(Val) + 15 Ile-tRNA(Ile) + 20 Leu-tRNA(Leu) + Trp-tRNA(Trp) + 6 Met-tRNA(Met) + 4 Cys-tRNA(Cys) + 5 His-tRNA(His) + 6 Tyr-tRNA(Tyr) + 9 Ala-tRNA(Ala) + 15 Asn-tRNA(Asn) + 14 Gln-tRNA(Gln) + 8 Gly-tRNA(Gly) + 14 Lys-tRNA(Lys) + 15 Phe-tRNA(Phe) + 14 Pro-tRNA(Pro) + 13 Ser-tRNA(Ser) + 9 Thr-tRNA(Thr) + 8 Asp-tRNA(Asp) + 6 s_0428 + 16 s_0748 → 846 H+ + 423 ADP + 846 phosphate + 423 GDP + 13 tRNA(Val), cytoplasmic + 15 tRNA(Ile), cytoplasmic + 20 tRNA(Leu), cytoplasmic + tRNA(Trp), cytoplasmic + 6 tRNA(Met), cytoplasmic + 4 tRNA(Cys), cytoplasmic + 5 tRNA(His), cytoplasmic + 6 tRNA(Tyr), cytoplasmic + 9 tRNA(Ala), cytoplasmic + 15 tRNA(Asn), cytoplasmic + 14 tRNA(Gln), cytoplasmic + 8 tRNA(Gly), cytoplasmic + 14 tRNA(Lys), cytoplasmic + 15 tRNA(Phe), cytoplasmic + 14 tRNA(Pro), cytoplasmic + 13 tRNA(Ser), cytoplasmic + 9 tRNA(Thr), cytoplasmic + 8 tRNA(Asp), cytoplasmic + KLMA 10818 peptide + 6 s_1583 + 16 s_1591  (cytoplasm)

15390. r_KLMA_10819_peptide_translation
   887 ATP + 1774 H2O + 887 GTP + 30 Val-tRNA(Val) + 34 Ile-tRNA(Ile) + 41 Leu-tRNA(Leu) + 8 Trp-tRNA(Trp) + 9 Met-tRNA(Met) + 7 Cys-tRNA(Cys) + 14 His-tRNA(His) + 20 Tyr-tRNA(Tyr) + 31 Ala-tRNA(Ala) + 20 Asn-tRNA(Asn) + 16 Gln-tRNA(Gln) + 28 Gly-tRNA(Gly) + 30 Lys-tRNA(Lys) + 21 Phe-tRNA(Phe) + 11 Pro-tRNA(Pro) + 34 Ser-tRNA(Ser) + 20 Thr-tRNA(Thr) + 22 Asp-tRNA(Asp) + 14 s_0428 + 33 s_0748 → 1774 H+ + 887 ADP + 1774 phosphate + 887 GDP + 30 tRNA(Val), cytoplasmic + 34 tRNA(Ile), cytoplasmic + 41 tRNA(Leu), cytoplasmic + 8 tRNA(Trp), cytoplasmic + 9 tRNA(Met), cytoplasmic + 7 tRNA(Cys), cytoplasmic + 14 tRNA(His), cytoplasmic + 20 tRNA(Tyr), cytoplasmic + 31 tRNA(Ala), cytoplasmic + 20 tRNA(Asn), cytoplasmic + 16 tRNA(Gln), cytoplasmic + 28 tRNA(Gly), cytoplasmic + 30 tRNA(Lys), cytoplasmic + 21 tRNA(Phe), cytoplasmic + 11 tRNA(Pro), cytoplasmic + 34 tRNA(Ser), cytoplasmic + 20 tRNA(Thr), cytoplasmic + 22 tRNA(Asp), cytoplasmic + KLMA 10819 peptide + 14 s_1583 + 33 s_1591  (cytoplasm)

15391. r_KLMA_10831_peptide_translation
   1097 ATP + 2194 H2O + 1097 GTP + 40 Val-tRNA(Val) + 63 Ile-tRNA(Ile) + 56 Leu-tRNA(Leu) + 12 Trp-tRNA(Trp) + 13 Met-tRNA(Met) + 7 Cys-tRNA(Cys) + 8 His-tRNA(His) + 25 Tyr-tRNA(Tyr) + 37 Ala-tRNA(Ala) + 31 Asn-tRNA(Asn) + 15 Gln-tRNA(Gln) + 23 Gly-tRNA(Gly) + 32 Lys-tRNA(Lys) + 32 Phe-tRNA(Phe) + 15 Pro-tRNA(Pro) + 44 Ser-tRNA(Ser) + 38 Thr-tRNA(Thr) + 19 Asp-tRNA(Asp) + 18 s_0428 + 20 s_0748 → 2194 H+ + 1097 ADP + 2194 phosphate + 1097 GDP + 40 tRNA(Val), cytoplasmic + 63 tRNA(Ile), cytoplasmic + 56 tRNA(Leu), cytoplasmic + 12 tRNA(Trp), cytoplasmic + 13 tRNA(Met), cytoplasmic + 7 tRNA(Cys), cytoplasmic + 8 tRNA(His), cytoplasmic + 25 tRNA(Tyr), cytoplasmic + 37 tRNA(Ala), cytoplasmic + 31 tRNA(Asn), cytoplasmic + 15 tRNA(Gln), cytoplasmic + 23 tRNA(Gly), cytoplasmic + 32 tRNA(Lys), cytoplasmic + 32 tRNA(Phe), cytoplasmic + 15 tRNA(Pro), cytoplasmic + 44 tRNA(Ser), cytoplasmic + 38 tRNA(Thr), cytoplasmic + 19 tRNA(Asp), cytoplasmic + KLMA 10831 peptide + 18 s_1583 + 20 s_1591  (cytoplasm)

15392. r_KLMA_10832_peptide_translation
   633 ATP + 1266 H2O + 633 GTP + 20 Val-tRNA(Val) + 22 Ile-tRNA(Ile) + 28 Leu-tRNA(Leu) + 10 Met-tRNA(Met) + 4 Cys-tRNA(Cys) + 4 His-tRNA(His) + 12 Tyr-tRNA(Tyr) + 20 Ala-tRNA(Ala) + 17 Asn-tRNA(Asn) + 11 Gln-tRNA(Gln) + 27 Gly-tRNA(Gly) + 23 Lys-tRNA(Lys) + 19 Phe-tRNA(Phe) + 17 Pro-tRNA(Pro) + 22 Ser-tRNA(Ser) + 15 Thr-tRNA(Thr) + 15 Asp-tRNA(Asp) + 10 s_0428 + 20 s_0748 → 1266 H+ + 633 ADP + 1266 phosphate + 633 GDP + 20 tRNA(Val), cytoplasmic + 22 tRNA(Ile), cytoplasmic + 28 tRNA(Leu), cytoplasmic + 10 tRNA(Met), cytoplasmic + 4 tRNA(Cys), cytoplasmic + 4 tRNA(His), cytoplasmic + 12 tRNA(Tyr), cytoplasmic + 20 tRNA(Ala), cytoplasmic + 17 tRNA(Asn), cytoplasmic + 11 tRNA(Gln), cytoplasmic + 27 tRNA(Gly), cytoplasmic + 23 tRNA(Lys), cytoplasmic + 19 tRNA(Phe), cytoplasmic + 17 tRNA(Pro), cytoplasmic + 22 tRNA(Ser), cytoplasmic + 15 tRNA(Thr), cytoplasmic + 15 tRNA(Asp), cytoplasmic + KLMA 10832 peptide + 10 s_1583 + 20 s_1591  (cytoplasm)

15393. r_KLMA_10834_peptide_translation
   967 ATP + 1934 H2O + 967 GTP + 23 Val-tRNA(Val) + 16 Ile-tRNA(Ile) + 51 Leu-tRNA(Leu) + 5 Trp-tRNA(Trp) + 8 Met-tRNA(Met) + 9 Cys-tRNA(Cys) + 12 His-tRNA(His) + 31 Tyr-tRNA(Tyr) + 28 Ala-tRNA(Ala) + 40 Asn-tRNA(Asn) + 18 Gln-tRNA(Gln) + 27 Gly-tRNA(Gly) + 30 Lys-tRNA(Lys) + 27 Phe-tRNA(Phe) + 15 Pro-tRNA(Pro) + 53 Ser-tRNA(Ser) + 25 Thr-tRNA(Thr) + 21 Asp-tRNA(Asp) + 9 s_0428 + 35 s_0748 → 1934 H+ + 967 ADP + 1934 phosphate + 967 GDP + 23 tRNA(Val), cytoplasmic + 16 tRNA(Ile), cytoplasmic + 51 tRNA(Leu), cytoplasmic + 5 tRNA(Trp), cytoplasmic + 8 tRNA(Met), cytoplasmic + 9 tRNA(Cys), cytoplasmic + 12 tRNA(His), cytoplasmic + 31 tRNA(Tyr), cytoplasmic + 28 tRNA(Ala), cytoplasmic + 40 tRNA(Asn), cytoplasmic + 18 tRNA(Gln), cytoplasmic + 27 tRNA(Gly), cytoplasmic + 30 tRNA(Lys), cytoplasmic + 27 tRNA(Phe), cytoplasmic + 15 tRNA(Pro), cytoplasmic + 53 tRNA(Ser), cytoplasmic + 25 tRNA(Thr), cytoplasmic + 21 tRNA(Asp), cytoplasmic + KLMA 10834 peptide + 9 s_1583 + 35 s_1591  (cytoplasm)

15394. r_KLMA_10836_peptide_translation
   1041 ATP + 2082 H2O + 1041 GTP + 38 Val-tRNA(Val) + 34 Ile-tRNA(Ile) + 46 Leu-tRNA(Leu) + 15 Trp-tRNA(Trp) + 19 Met-tRNA(Met) + 13 Cys-tRNA(Cys) + 8 His-tRNA(His) + 24 Tyr-tRNA(Tyr) + 50 Ala-tRNA(Ala) + 25 Asn-tRNA(Asn) + 7 Gln-tRNA(Gln) + 49 Gly-tRNA(Gly) + 16 Lys-tRNA(Lys) + 37 Phe-tRNA(Phe) + 16 Pro-tRNA(Pro) + 45 Ser-tRNA(Ser) + 30 Thr-tRNA(Thr) + 13 Asp-tRNA(Asp) + 16 s_0428 + 19 s_0748 → 2082 H+ + 1041 ADP + 2082 phosphate + 1041 GDP + 38 tRNA(Val), cytoplasmic + 34 tRNA(Ile), cytoplasmic + 46 tRNA(Leu), cytoplasmic + 15 tRNA(Trp), cytoplasmic + 19 tRNA(Met), cytoplasmic + 13 tRNA(Cys), cytoplasmic + 8 tRNA(His), cytoplasmic + 24 tRNA(Tyr), cytoplasmic + 50 tRNA(Ala), cytoplasmic + 25 tRNA(Asn), cytoplasmic + 7 tRNA(Gln), cytoplasmic + 49 tRNA(Gly), cytoplasmic + 16 tRNA(Lys), cytoplasmic + 37 tRNA(Phe), cytoplasmic + 16 tRNA(Pro), cytoplasmic + 45 tRNA(Ser), cytoplasmic + 30 tRNA(Thr), cytoplasmic + 13 tRNA(Asp), cytoplasmic + KLMA 10836 peptide + 16 s_1583 + 19 s_1591  (cytoplasm)

15395. r_KLMA_20004_peptide_translation
   1589 ATP + 3178 H2O + 1589 GTP + 66 Val-tRNA(Val) + 65 Ile-tRNA(Ile) + 66 Leu-tRNA(Leu) + 25 Trp-tRNA(Trp) + 19 Met-tRNA(Met) + 11 Cys-tRNA(Cys) + 16 His-tRNA(His) + 45 Tyr-tRNA(Tyr) + 54 Ala-tRNA(Ala) + 44 Asn-tRNA(Asn) + 23 Gln-tRNA(Gln) + 47 Gly-tRNA(Gly) + 40 Lys-tRNA(Lys) + 61 Phe-tRNA(Phe) + 40 Pro-tRNA(Pro) + 59 Ser-tRNA(Ser) + 40 Thr-tRNA(Thr) + 32 Asp-tRNA(Asp) + 21 s_0428 + 20 s_0748 → 3178 H+ + 1589 ADP + 3178 phosphate + 1589 GDP + 66 tRNA(Val), cytoplasmic + 65 tRNA(Ile), cytoplasmic + 66 tRNA(Leu), cytoplasmic + 25 tRNA(Trp), cytoplasmic + 19 tRNA(Met), cytoplasmic + 11 tRNA(Cys), cytoplasmic + 16 tRNA(His), cytoplasmic + 45 tRNA(Tyr), cytoplasmic + 54 tRNA(Ala), cytoplasmic + 44 tRNA(Asn), cytoplasmic + 23 tRNA(Gln), cytoplasmic + 47 tRNA(Gly), cytoplasmic + 40 tRNA(Lys), cytoplasmic + 61 tRNA(Phe), cytoplasmic + 40 tRNA(Pro), cytoplasmic + 59 tRNA(Ser), cytoplasmic + 40 tRNA(Thr), cytoplasmic + 32 tRNA(Asp), cytoplasmic + KLMA 20004 peptide + 21 s_1583 + 20 s_1591  (cytoplasm)

15396. r_KLMA_20005_peptide_translation
   839 ATP + 1678 H2O + 839 GTP + 25 Val-tRNA(Val) + 33 Ile-tRNA(Ile) + 38 Leu-tRNA(Leu) + 10 Met-tRNA(Met) + 5 Cys-tRNA(Cys) + 13 His-tRNA(His) + 16 Tyr-tRNA(Tyr) + 40 Ala-tRNA(Ala) + 25 Asn-tRNA(Asn) + 13 Gln-tRNA(Gln) + 30 Gly-tRNA(Gly) + 30 Lys-tRNA(Lys) + 13 Phe-tRNA(Phe) + 20 Pro-tRNA(Pro) + 20 Ser-tRNA(Ser) + 27 Thr-tRNA(Thr) + 18 Asp-tRNA(Asp) + 14 s_0428 + 29 s_0748 → 1678 H+ + 839 ADP + 1678 phosphate + 839 GDP + 25 tRNA(Val), cytoplasmic + 33 tRNA(Ile), cytoplasmic + 38 tRNA(Leu), cytoplasmic + 10 tRNA(Met), cytoplasmic + 5 tRNA(Cys), cytoplasmic + 13 tRNA(His), cytoplasmic + 16 tRNA(Tyr), cytoplasmic + 40 tRNA(Ala), cytoplasmic + 25 tRNA(Asn), cytoplasmic + 13 tRNA(Gln), cytoplasmic + 30 tRNA(Gly), cytoplasmic + 30 tRNA(Lys), cytoplasmic + 13 tRNA(Phe), cytoplasmic + 20 tRNA(Pro), cytoplasmic + 20 tRNA(Ser), cytoplasmic + 27 tRNA(Thr), cytoplasmic + 18 tRNA(Asp), cytoplasmic + KLMA 20005 peptide + 14 s_1583 + 29 s_1591  (cytoplasm)

15397. r_KLMA_20008_peptide_translation
   1481 ATP + 2962 H2O + 1481 GTP + 40 Val-tRNA(Val) + 57 Ile-tRNA(Ile) + 66 Leu-tRNA(Leu) + 23 Trp-tRNA(Trp) + 13 Met-tRNA(Met) + 14 Cys-tRNA(Cys) + 20 His-tRNA(His) + 41 Tyr-tRNA(Tyr) + 41 Ala-tRNA(Ala) + 36 Asn-tRNA(Asn) + 20 Gln-tRNA(Gln) + 38 Gly-tRNA(Gly) + 44 Lys-tRNA(Lys) + 40 Phe-tRNA(Phe) + 33 Pro-tRNA(Pro) + 59 Ser-tRNA(Ser) + 47 Thr-tRNA(Thr) + 37 Asp-tRNA(Asp) + 43 s_0428 + 28 s_0748 → 2962 H+ + 1481 ADP + 2962 phosphate + 1481 GDP + 40 tRNA(Val), cytoplasmic + 57 tRNA(Ile), cytoplasmic + 66 tRNA(Leu), cytoplasmic + 23 tRNA(Trp), cytoplasmic + 13 tRNA(Met), cytoplasmic + 14 tRNA(Cys), cytoplasmic + 20 tRNA(His), cytoplasmic + 41 tRNA(Tyr), cytoplasmic + 41 tRNA(Ala), cytoplasmic + 36 tRNA(Asn), cytoplasmic + 20 tRNA(Gln), cytoplasmic + 38 tRNA(Gly), cytoplasmic + 44 tRNA(Lys), cytoplasmic + 40 tRNA(Phe), cytoplasmic + 33 tRNA(Pro), cytoplasmic + 59 tRNA(Ser), cytoplasmic + 47 tRNA(Thr), cytoplasmic + 37 tRNA(Asp), cytoplasmic + KLMA 20008 peptide + 43 s_1583 + 28 s_1591  (cytoplasm)

15398. r_KLMA_20009_peptide_translation
   555 ATP + 1110 H2O + 555 GTP + 16 Val-tRNA(Val) + 16 Ile-tRNA(Ile) + 29 Leu-tRNA(Leu) + 5 Trp-tRNA(Trp) + 5 Met-tRNA(Met) + Cys-tRNA(Cys) + 6 His-tRNA(His) + 7 Tyr-tRNA(Tyr) + 25 Ala-tRNA(Ala) + 9 Asn-tRNA(Asn) + 9 Gln-tRNA(Gln) + 27 Gly-tRNA(Gly) + 9 Lys-tRNA(Lys) + 30 Phe-tRNA(Phe) + 11 Pro-tRNA(Pro) + 19 Ser-tRNA(Ser) + 22 Thr-tRNA(Thr) + 8 Asp-tRNA(Asp) + 10 s_0428 + 13 s_0748 → 1110 H+ + 555 ADP + 1110 phosphate + 555 GDP + 16 tRNA(Val), cytoplasmic + 16 tRNA(Ile), cytoplasmic + 29 tRNA(Leu), cytoplasmic + 5 tRNA(Trp), cytoplasmic + 5 tRNA(Met), cytoplasmic + tRNA(Cys), cytoplasmic + 6 tRNA(His), cytoplasmic + 7 tRNA(Tyr), cytoplasmic + 25 tRNA(Ala), cytoplasmic + 9 tRNA(Asn), cytoplasmic + 9 tRNA(Gln), cytoplasmic + 27 tRNA(Gly), cytoplasmic + 9 tRNA(Lys), cytoplasmic + 30 tRNA(Phe), cytoplasmic + 11 tRNA(Pro), cytoplasmic + 19 tRNA(Ser), cytoplasmic + 22 tRNA(Thr), cytoplasmic + 8 tRNA(Asp), cytoplasmic + KLMA 20009 peptide + 10 s_1583 + 13 s_1591  (cytoplasm)

15399. r_KLMA_20023_peptide_translation
   1769 ATP + 3538 H2O + 1769 GTP + 55 Val-tRNA(Val) + 56 Ile-tRNA(Ile) + 87 Leu-tRNA(Leu) + 20 Trp-tRNA(Trp) + 18 Met-tRNA(Met) + 11 Cys-tRNA(Cys) + 16 His-tRNA(His) + 32 Tyr-tRNA(Tyr) + 54 Ala-tRNA(Ala) + 43 Asn-tRNA(Asn) + 38 Gln-tRNA(Gln) + 48 Gly-tRNA(Gly) + 68 Lys-tRNA(Lys) + 31 Phe-tRNA(Phe) + 37 Pro-tRNA(Pro) + 72 Ser-tRNA(Ser) + 46 Thr-tRNA(Thr) + 54 Asp-tRNA(Asp) + 38 s_0428 + 60 s_0748 → 3538 H+ + 1769 ADP + 3538 phosphate + 1769 GDP + 55 tRNA(Val), cytoplasmic + 56 tRNA(Ile), cytoplasmic + 87 tRNA(Leu), cytoplasmic + 20 tRNA(Trp), cytoplasmic + 18 tRNA(Met), cytoplasmic + 11 tRNA(Cys), cytoplasmic + 16 tRNA(His), cytoplasmic + 32 tRNA(Tyr), cytoplasmic + 54 tRNA(Ala), cytoplasmic + 43 tRNA(Asn), cytoplasmic + 38 tRNA(Gln), cytoplasmic + 48 tRNA(Gly), cytoplasmic + 68 tRNA(Lys), cytoplasmic + 31 tRNA(Phe), cytoplasmic + 37 tRNA(Pro), cytoplasmic + 72 tRNA(Ser), cytoplasmic + 46 tRNA(Thr), cytoplasmic + 54 tRNA(Asp), cytoplasmic + KLMA 20023 peptide + 38 s_1583 + 60 s_1591  (cytoplasm)